One subsystem of Lactobacillus plantarum DOMLa (Tjmoutinho/Lactobacillus), a genome-scale metabolic model of Lactiplantibacillus plantarum DOMLa: 3 reactions and 2 genes.
The model file names no subsystems; reactions are grouped by the subsystem or pathway that their identifiers have in BiGG, VMH, KEGG or MetaCyc, so a group may be only a fragment of its pathway.

1. GTP 7,8-8,9-dihydrolase, EC 3.5.4.16
   H2O + GTP → Formate + H+ + 7,8-Dihydroneopterin 3'-triphosphate  (cytosol)
   Genes: 1300221_._4_._peg_._2775 or 1300221_._4_._peg_._2799

2. 1,4-dihydroxy-2-naphthoate octaprenyltransferase, EC 2.5.1.74
   1-4-Dihydroxy-2-naphthoate + Farnesylfarnesylgeraniol → CO2 + PPi + 2-Demethylmenaquinol 8  (cytosol)

3. S-adenosylmethione:2-demthylmenaquinole methyltransferase (menaquinone 8), EC 2.1.1.163
   S-Adenosyl-L-methionine + 2-Demethylmenaquinol 8 → S-Adenosyl-homocysteine + H+ + Menaquinol 8  (cytosol)

Genes: 1300221_._4_._peg_._2775, 1300221_._4_._peg_._2799

Subsystem: superpathway of chorismate metabolism